EMBL GEMs Prevotella aurantiaca JCM 15754: Central Metabolism
Organism: Prevotella aurantiaca JCM 15754
3 reactions and 5 genes.
The model file names no subsystems; reactions are grouped by the subsystem or pathway that their identifiers have in BiGG, VMH, KEGG or MetaCyc, so a group may be only a fragment of its pathway.

1. Fumarate reductase / succinate dehydrogenase (irreversible) (periplasmic, membrane potential dissipating)
   Menaquinone 8 [cytosol] + Succinate [cytosol] + 2 H+ [periplasm] => Fumarate [cytosol] + 2 H+ [cytosol] + Menaquinol 8 [cytosol]
   Genes: WP_025000314.1 and HXN26_RS03345 and HXN26_RS03350

2. Inositol 2-dehydrogenase, EC 1.1.1.18
   Myo-Inositol + NAD+ => H+ + NADH + 2-Inosose  (cytosol)
   Genes: WP_025000778.1

3. Pyruvate,phosphate dikinase., EC 2.7.9.1
   ATP + Phosphate + Pyruvate => AMP + H+ + Phosphoenolpyruvate + Diphosphate  (cytosol)
   Genes: WP_025000227.1

Genes: WP_025000314.1, HXN26_RS03345, HXN26_RS03350, WP_025000778.1, WP_025000227.1